Lactobacillus acidophilus strain KLDS 1.0901 (Tjmoutinho/Lactobacillus): Pyrimidine metabolism
Organism: Lactobacillus acidophilus
36 reactions and 36 genes.
The model file names no subsystems; reactions are grouped by the subsystem or pathway that their identifiers have in BiGG, VMH, KEGG or MetaCyc, so a group may be only a fragment of its pathway.

1. ATP:CMP phosphotransferase (rxn00364_c), EC 2.7.4.14, 2.7.4.25
   ATP + CMP + H+ ⇌ ADP + CDP  (cytosol)
   Genes: 1579__SBML_DOT1SBML_DOT__peg_._1033

2. 2'-Deoxycytidine diphosphate:oxidized-thioredoxin 2'-oxidoreductase (rxn06076_c), EC 1.17.4.1
   CDP + trdrd → H2O + dCDP + trdox  (cytosol)
   Genes: 1579__SBML_DOT1SBML_DOT__peg_._269 and 1579__SBML_DOT1SBML_DOT__peg_._270

3. ATP:dCMP phosphotransferase (rxn01219_c), EC 2.7.4.14, 2.7.4.25
   ATP + H+ + dCMP ⇌ ADP + dCDP  (cytosol)
   Genes: 1579__SBML_DOT1SBML_DOT__peg_._1033

4. NADPH:oxidized-thioredoxin oxidoreductase (rxn05289_c), EC 1.6.4.5, 1.8.1.9
   NADPH + H+ + trdox ⇌ NADP + trdrd  (cytosol)
   Genes: 1579__SBML_DOT1SBML_DOT__peg_._1307 or 1579__SBML_DOT1SBML_DOT__peg_._132 or 1579__SBML_DOT1SBML_DOT__peg_._1890

5. 2'-Deoxyuridine 5'-triphosphate:oxydized-thioredoxin 2'-oxidoreductase (rxn05235_c), EC 1.17.4.2
   CTP + trdrd → H2O + dCTP + trdox  (cytosol)
   Genes: 1579__SBML_DOT1SBML_DOT__peg_._1617

6. 2'-Deoxyuridine 5'-triphosphate:oxydized-thioredoxin 2'-oxidoreductase (rxn05236_c), EC 1.17.4.2
   UTP + trdrd → H2O + dUTP + trdox  (cytosol)
   Genes: 1579__SBML_DOT1SBML_DOT__peg_._1617

7. dUTP nucleotidohydrolase (rxn01519_c), EC 3.6.1.19, 3.6.1.23
   H2O + dUTP → PPi + 2 H+ + dUMP  (cytosol)
   Genes: 1579__SBML_DOT1SBML_DOT__peg_._1797

8. ATP:deoxyuridine 5'-phosphotransferase (rxn01518_c), EC 2.7.1.21
   ATP + Deoxyuridine ⇌ ADP + H+ + dUMP  (cytosol)
   Genes: 1579__SBML_DOT1SBML_DOT__peg_._1226

9. ATP:dUMP phosphotransferase (rxn01517_c), EC 2.7.4.4, 2.7.4.9
   ATP + H+ + dUMP ⇌ ADP + dUDP  (cytosol)
   Genes: 1579__SBML_DOT1SBML_DOT__peg_._692

10. 5,10-Methylenetetrahydrofolate:dUMP C-methyltransferase (rxn01520_c), EC 2.1.1.45
   5-10-Methylenetetrahydrofolate + dUMP → dTMP + Dihydrofolate  (cytosol)
   Genes: 1579__SBML_DOT1SBML_DOT__peg_._1093

11. ATP:thymidine 5'-phosphotransferase (rxn01143_c), EC 2.7.1.21
   ATP + Thymidine ⇌ ADP + H+ + dTMP  (cytosol)
   Genes: 1579__SBML_DOT1SBML_DOT__peg_._1226

12. ATP:dTMP phosphotransferase (rxn01513_c), EC 2.7.4.12, 2.7.4.13, 2.7.4.9
   ATP + H+ + dTMP ⇌ ADP + dTDP  (cytosol)
   Genes: 1579__SBML_DOT1SBML_DOT__peg_._1833

13. 2'-Deoxyuridine 5'-diphosphate:oxidized-thioredoxin 2'-oxidoreductase (rxn06075_c), EC 1.17.4.1
   UDP + trdrd → H2O + dUDP + trdox  (cytosol)
   Genes: 1579__SBML_DOT1SBML_DOT__peg_._269 and 1579__SBML_DOT1SBML_DOT__peg_._270

14. dCMP aminohydrolase (rxn01217_c), EC 3.5.4.12
   H2O + H+ + dCMP → NH3 + dUMP  (cytosol)
   Genes: 1579__SBML_DOT1SBML_DOT__peg_._1662

15. Orotidine-5'-phosphate:diphosphate phospho-alpha-D-ribosyl-transferase (rxn01362_c), EC 2.4.2.10
   PRPP + Orotate → PPi + H+ + Orotidylic acid  (cytosol)
   Genes: 1579__SBML_DOT1SBML_DOT__peg_._632 or 1579__SBML_DOT1SBML_DOT__peg_._465

16. orotidine-5'-phosphate carboxy-lyase (UMP-forming) (rxn00710_c), EC 4.1.1.23
   H+ + Orotidylic acid → CO2 + UMP  (cytosol)
   Genes: 1579__SBML_DOT1SBML_DOT__peg_._633

17. GTP:uridine 5'-phosphotransferase (rxn00713_c), EC 2.7.1.48
   GTP + Uridine ⇌ GDP + H+ + UMP  (cytosol)
   Genes: 1579__SBML_DOT1SBML_DOT__peg_._1405

18. ATP:UMP phosphotransferase (rxn00119_c), EC 2.7.4.14, 2.7.4.22, 2.7.4.4
   ATP + H+ + UMP ⇌ ADP + UDP  (cytosol)
   Genes: 1579__SBML_DOT1SBML_DOT__peg_._1762 or 1579__SBML_DOT1SBML_DOT__peg_._692

19. ATP:uridine 5'-phosphotransferase (rxn00709_c), EC 2.7.1.48
   ATP + Uridine ⇌ ADP + H+ + UMP  (cytosol)
   Genes: 1579__SBML_DOT1SBML_DOT__peg_._1405

20. ITP:uridine 5'-phosphotransferase (rxn00715_c), EC 2.7.1.48
   ITP + Uridine ⇌ H+ + IDP + UMP  (cytosol)
   Genes: 1579__SBML_DOT1SBML_DOT__peg_._1405

21. ITP:cytidine 5'-phosphotransferase (rxn00707_c), EC 2.7.1.48
   ITP + Cytidine ⇌ CMP + H+ + IDP  (cytosol)
   Genes: 1579__SBML_DOT1SBML_DOT__peg_._1033

22. (S)-Dihydroorotate amidohydrolase (rxn01465_c), EC 3.5.2.3
   H2O + S-Dihydroorotate ⇌ H+ + N-Carbamoyl-L-aspartate  (cytosol)
   Genes: 1579__SBML_DOT1SBML_DOT__peg_._637

23. GTP:cytidine 5'-phosphotransferase (rxn00369_c), EC 2.7.1.-, 2.7.1.48
   GTP + Cytidine ⇌ GDP + CMP + H+  (cytosol)
   Genes: 1579__SBML_DOT1SBML_DOT__peg_._1405

24. 2',3'-Cyclic CMP 3'-nucleotidohydrolase (rxn02762_c), EC 3.1.4.16
   H2O + 2',3'-Cyclic CMP → H+ + 3'-CMP  (cytosol)
   Genes: 1579__SBML_DOT1SBML_DOT__peg_._1046

25. 2',3'-Cyclic UMP 3'-nucleotidohydrolase (rxn02522_c), EC 3.1.4.16
   H2O + 2',3'-Cyclic UMP → H+ + 3'-UMP  (cytosol)
   Genes: 1579__SBML_DOT1SBML_DOT__peg_._1046

26. UTP:L-glutamine amido-ligase (ADP-forming) (rxn00412_c), EC 6.3.4.2
   H2O + ATP + L-Glutamine + UTP → ADP + Phosphate + L-Glutamate + CTP + 2 H+  (cytosol)
   Genes: 1579__SBML_DOT1SBML_DOT__peg_._1685

27. UTP:ammonia ligase(ADP-forming) (rxn00410_c), EC 6.3.4.2
   ATP + NH3 + UTP ⇌ ADP + Phosphate + CTP + 2 H+  (cytosol)
   Genes: 1579__SBML_DOT1SBML_DOT__peg_._1685

28. hydrogen-carbonate:L-glutamine amido-ligase (ADP-forming, carbamate-phosphorylating) (rxn00414_c), EC 6.3.5.5
   H2O + 2 ATP + L-Glutamine + H2CO3 → 2 ADP + Phosphate + L-Glutamate + 2 H+ + Carbamoylphosphate  (cytosol)
   Genes: (1579__SBML_DOT1SBML_DOT__peg_._638 or 1579__SBML_DOT1SBML_DOT__peg_._856) and (1579__SBML_DOT1SBML_DOT__peg_._639 or 1579__SBML_DOT1SBML_DOT__peg_._857)

29. Carbamoyl-phosphate:L-aspartate carbamoyltransferase (rxn01018_c), EC 2.1.3.2
   L-Aspartate + Carbamoylphosphate → Phosphate + H+ + N-Carbamoyl-L-aspartate  (cytosol)
   Genes: 1579__SBML_DOT1SBML_DOT__peg_._636

30. ATP:cytidine 5'-phosphotransferase (rxn00365_c), EC 2.7.1.-, 2.7.1.213, 2.7.1.48
   ATP + Cytidine ⇌ ADP + CMP + H+  (cytosol)
   Genes: 1579__SBML_DOT1SBML_DOT__peg_._1405

31. UTP:cytidine 5'-phosphotransferase (rxn00368_c), EC 2.7.1.48
   UTP + Cytidine ⇌ UDP + CMP + H+  (cytosol)
   Genes: 1579__SBML_DOT1SBML_DOT__peg_._1405

32. Deoxycytidine aminohydrolase (rxn01800_c), EC 3.5.4.14, 3.5.4.5
   H2O + H+ + Deoxycytidine → NH3 + Deoxyuridine  (cytosol)
   Genes: 1579__SBML_DOT1SBML_DOT__peg_._685

33. Cytidine aminohydrolase (rxn01368_c), EC 3.5.4.5
   H2O + H+ + Cytidine → NH3 + Uridine  (cytosol)
   Genes: 1579__SBML_DOT1SBML_DOT__peg_._685

34. Uridine:phosphate alpha-D-ribosyltransferase (rxn01366_c), EC 2.4.2.2, 2.4.2.3
   Phosphate + Uridine ⇌ Uracil + Ribose 1-phosphate  (cytosol)
   Genes: 1579__SBML_DOT1SBML_DOT__peg_._935 or 1579__SBML_DOT1SBML_DOT__peg_._936 or 1579__SBML_DOT1SBML_DOT__peg_._938

35. uracil hydro-lyase (adding D-ribose 5-phosphate;pseudouridine-5'-phosphate-forming) (rxn00776_c), EC 3.2.-.-, 4.2.1.70
   Uracil + ribose-5-phosphate → H2O + Pseudouridine 5'-phosphate  (cytosol)
   Genes: 1579__SBML_DOT1SBML_DOT__peg_._1036 and 1579__SBML_DOT1SBML_DOT__peg_._1200 and 1579__SBML_DOT1SBML_DOT__peg_._855

36. UMP:diphosphate phospho-alpha-D-ribosyltransferase (rxn00711_c), EC 2.4.2.9
   Uracil + PRPP → PPi + H+ + UMP  (cytosol)
   Genes: (1579__SBML_DOT1SBML_DOT__peg_._1419 or 1579__SBML_DOT1SBML_DOT__peg_._635) and 1579__SBML_DOT1SBML_DOT__peg_._1222

Genes: 1579__SBML_DOT1SBML_DOT__peg_._1033, 1579__SBML_DOT1SBML_DOT__peg_._1617, 1579__SBML_DOT1SBML_DOT__peg_._633, 1579__SBML_DOT1SBML_DOT__peg_._1662, 1579__SBML_DOT1SBML_DOT__peg_._632, 1579__SBML_DOT1SBML_DOT__peg_._465, 1579__SBML_DOT1SBML_DOT__peg_._637, 1579__SBML_DOT1SBML_DOT__peg_._1405, 1579__SBML_DOT1SBML_DOT__peg_._1046, 1579__SBML_DOT1SBML_DOT__peg_._1226, 1579__SBML_DOT1SBML_DOT__peg_._1036, 1579__SBML_DOT1SBML_DOT__peg_._1200, 1579__SBML_DOT1SBML_DOT__peg_._855, 1579__SBML_DOT1SBML_DOT__peg_._1419, 1579__SBML_DOT1SBML_DOT__peg_._635, 1579__SBML_DOT1SBML_DOT__peg_._1222, 1579__SBML_DOT1SBML_DOT__peg_._1685, 1579__SBML_DOT1SBML_DOT__peg_._636, 1579__SBML_DOT1SBML_DOT__peg_._638, 1579__SBML_DOT1SBML_DOT__peg_._856, 1579__SBML_DOT1SBML_DOT__peg_._639, 1579__SBML_DOT1SBML_DOT__peg_._857, 1579__SBML_DOT1SBML_DOT__peg_._935, 1579__SBML_DOT1SBML_DOT__peg_._936, 1579__SBML_DOT1SBML_DOT__peg_._938, 1579__SBML_DOT1SBML_DOT__peg_._692, 1579__SBML_DOT1SBML_DOT__peg_._685, 1579__SBML_DOT1SBML_DOT__peg_._269, 1579__SBML_DOT1SBML_DOT__peg_._270, 1579__SBML_DOT1SBML_DOT__peg_._1762, 1579__SBML_DOT1SBML_DOT__peg_._1797, 1579__SBML_DOT1SBML_DOT__peg_._1833, 1579__SBML_DOT1SBML_DOT__peg_._1307, 1579__SBML_DOT1SBML_DOT__peg_._132, 1579__SBML_DOT1SBML_DOT__peg_._1890, 1579__SBML_DOT1SBML_DOT__peg_._1093